One subsystem of SRR9206320.asm1 (Gibbons-Lab/2021_microbiome_course_data), a genome-scale metabolic model of an organism or community that the file does not name: 10 reactions and 8 genes.
The model file names no subsystems; reactions are grouped by the subsystem or pathway that their identifiers have in BiGG, VMH, KEGG or MetaCyc, so a group may be only a fragment of its pathway.

1. Aldehyde dehydrogenase  aminoacetaldehyde  NAD
   Aminoacetaldehyde C2H5NO + H2O + NAD+ → Glycine + 2 H+ + NADH  (cytosol)

2. Arabinose reductase, EC 1.1.1.2, 1.1.1.21
   L-Arabinose + H+ + NADPH ⇌ L Arabinitol + NADP+  (cytosol)
   Genes: k141_149_92

3. Galactarate dehydratase, EC 4.2.1.42
   D Galactarate → 5 Dehydro 4 deoxy D glucarate + H2O  (cytosol)
   Genes: k141_160_2

4. 5 dehydro 4 deoxyglucarate aldolase, EC 4.1.2.20
   5 Dehydro 4 deoxy D glucarate → 2 Hydroxy 3 oxopropanoate + Pyruvate  (cytosol)

5. 2 hydroxy 3 oxopropionate reductase  NAD, EC 1.1.1.60
   (R)-Glycerate + NAD+ ⇌ 2 Hydroxy 3 oxopropanoate + H+ + NADH  (cytosol)

6. Inositol catabolic reactions  lumped
   2-Inosose + ATP → ADP + Dihydroxyacetone phosphate + 2 H+ + Malonate semialdehyde  (cytosol)
   Genes: k141_108_17 and k141_222_37

7. Alpha N arabinofuranosidase
   Alpha L Arabinan + 3 H2O → 3 L-Arabinose  (extracellular space)
   Genes: k141_148_19

8. Maltodextrin glucosidase  dextrin
   Dextrin + 2 H2O → 2 D-Glucose  (cytosol)
   Genes: k141_11_4

9. B phosphoglucomutase, EC 5.4.2.6
   Beta D glucose 6 phosphate ⇌ Beta D Glucose 1 phosphate  (cytosol)
   Genes: k141_3_16

10. Succinate dehydrogenase
   FADH2 [cytosol] + 2 H+ [extracellular space] + Menaquinone 7 [cytosol] → FAD [cytosol] + 2 H+ [cytosol] + Menaquinol 7 [cytosol]
   Genes: k141_193_35

Genes: k141_149_92, k141_160_2, k141_108_17, k141_222_37, k141_148_19, k141_11_4, k141_3_16, k141_193_35

Subsystem: Carbohydrates and related molecules